Hyphomicrobium-nitrativorans (paromita98/RECONSTRUCTION-OF-GENOME-SCALE-METABOLIC-MODEL): 2,5-xylenol and 3,5-xylenol degradation
Organism: Hyphomicrobium nitrativorans
13 reactions and 4 genes.

1. 4-Hydroxybenzaldehyde:NADP+ oxidoreductase, EC 1.2.1.7
   H2O + NADP + p-Hydroxybenzaldehyde ⇌ 2 H+ + NADPH + 4-Hydroxybenzoate  (cytosol)
   KEGG R01294; MetaNetX MNXR106904

2. benzaldehyde:NADP+ oxidoreductase, EC 1.2.1.7
   H2O + NADP + Benzaldehyde ⇌ 2 H+ + NADPH + Benzoate  (cytosol)
   KEGG R01420; MetaNetX MNXR106982

3. Phenylethylalcohol:NAD+ oxidoreductase, EC 1.1.1.1
   NAD + 2-phenylethanol ⇌ H+ + NADH + alpha-Tolualdehyde  (cytosol)
   KEGG R02611; MetaNetX MNXR95722

4. (R)-2-Methylmalate hydro-lyase, EC 4.2.1.35
   D-Citramalate ⇌ H2O + Citraconate  (cytosol)
   Genes: NC_022997_1_1195169_1196563 and NC_022997_1_1198317_1198919
   KEGG R03896; MetaNetX MNXR108509

5. 4-Hydroxyphenylethanol:NAD+ oxidoreductase, EC 1.1.1.1
   NAD + Tyrosol ⇌ H+ + NADH + 4-Hydroxyphenylacetaldehyde  (cytosol)
   KEGG R04304; MetaNetX MNXR108795

6. p-Methylbenzaldehyde:NADP+ oxidoreductase, EC 1.2.1.28
   H2O + NADP + p-Tolualdehyde ⇌ 2 H+ + NADPH + Toluate  (cytosol)
   Genes: NC_022997_1_1481145_1479727
   KEGG R05289; MetaNetX MNXR109459

7. Benzaldehyde dehydrogenase, EC 1.2.1.7
   H2O + NAD + p-Tolualdehyde ⇌ 2 H+ + NADH + Toluate  (cytosol)
   MetaNetX MNXR95031

8. rxn03934, EC 1.2.1.28
   H2O + NADP + o-Tolualdehyde ⇌ 2 H+ + NADPH + o-Toluate  (cytosol)
   Genes: NC_022997_1_1481145_1479727
   KEGG R05663; MetaNetX MNXR109745

9. rxn03935, EC 1.2.1.28
   H2O + NADP + m-Tolualdehyde ⇌ 2 H+ + NADPH + m-toluate  (cytosol)
   Genes: NC_022997_1_1481145_1479727
   KEGG R05664; MetaNetX MNXR109746

10. Benzaldehyde dehydrogenase, EC 1.2.1.7
   H2O + NAD + m-Tolualdehyde ⇌ 2 H+ + NADH + m-toluate  (cytosol)
   MetaNetX MNXR94915

11. 3-hydroxybenzaldehyde:NADP+ oxidoreductase, EC 1.2.1.7
   H2O + NADP + 3-Hydroxybenzaldehyde ⇌ 2 H+ + NADPH + 3-Hydroxybenzoate  (cytosol)
   KEGG R07666; MetaNetX MNXR111261

12. 3-hydroxybenzoate,NADH:oxygen oxidoreductase (6-hydroxylating), EC 1.14.13.24
   H+ + O2 + NADH + 3-Hydroxybenzoate → H2O + NAD + Gentisate  (cytosol)
   Genes: NC_022997_1_3427673_3426570
   KEGG R02589; MetaNetX MNXR107599

13. Gentisate:oxygen 1,2-oxidoreductase (decyclizing), EC 1.13.11.4
   O2 + Gentisate → H+ + Maleylpyruvate  (cytosol)